Cardiolipin Biosynthesis CL(a-13:0/i-18:0/i-14:0/i-18:0)[rac] (SMP0574538)

Organism: Bos taurus
Category: Metabolite Pathway / Metabolic
Propagated by homology from SMP0460578

Summary
Cardiolipin (CL) is an important component of the inner mitochondrial membrane where it constitutes about 20% of the total lipid composition. It is essential for the optimal function of numerous enzymes that are involved in mitochondrial energy metabolism (Wikipedia). Cardiolipin biosynthesis occurs mainly in the mitochondria, but there also exists an alternative synthesis route for CDP-diacylglycerol that takes place in the endoplasmic reticulum. This second route may supplement this pathway. All membrane-localized enzymes are coloured dark green in the image. First, dihydroxyacetone phosphate (or glycerone phosphate) from glycolysis is used by the cytosolic enzyme glycerol-3-phosphate dehydrogenase [NAD(+)] to synthesize sn-glycerol 3-phosphate. Second, the mitochondrial outer membrane enzyme glycerol-3-phosphate acyltransferase esterifies an acyl-group to the sn-1 position of sn-glycerol 3-phosphate to form 1-acyl-sn-glycerol 3-phosphate (lysophosphatidic acid or LPA). Third, the enzyme 1-acyl-sn-glycerol-3-phosphate acyltransferase converts LPA into phosphatidic acid (PA or 1,2-diacyl-sn-glycerol 3-phosphate) by esterifying an acyl-group to the sn-2 position of the glycerol backbone. PA is then transferred to the inner mitochondrial membrane to continue cardiolipin synthesis. Fourth, magnesium-dependent phosphatidate cytidylyltransferase catalyzes the conversion of PA into CDP-diacylglycerol. Fifth, CDP-diacylglycerol--glycerol-3-phosphate 3-phosphatidyltransferase synthesizes phosphatidylglycerophosphate (PGP). Sixth, phosphatidylglycerophosphatase and protein-tyrosine phosphatase dephosphorylates PGP to form phosphatidylglycerol (PG). Last, cardiolipin synthase catalyzes the synthesis of cardiolipin by transferring a phosphatidyl group from a second CDP-diacylglycerol to PG. It requires a divalent metal cation cofactor.

References
PMID 16305752, PMID 16276094, PMID 19393038